One subsystem of SRR9275068.asm1 (Gibbons-Lab/2021_microbiome_course_data), a genome-scale metabolic model of an organism or community that the file does not name: 3 reactions and 2 genes.
The model file names no subsystems; reactions are grouped by the subsystem or pathway that their identifiers have in BiGG, VMH, KEGG or MetaCyc, so a group may be only a fragment of its pathway.

reaction | equation | compartment | EC | gene rule | PMID
FUCpts | L-fuculose [extracellular space] + Phosphoenolpyruvate [cytosol] → L-Fuculose 1-phosphate [cytosol] + Pyruvate [cytosol] | several | - | - | -
GLCADpts | Alpha D-glucose [extracellular space] + Phosphoenolpyruvate [cytosol] → Alpha-D-glucose 6 phosphate [cytosol] + Pyruvate [cytosol] | several | - | k141_38_16 | -
D-sorbitol transport via PEP:Pyr PTS | Phosphoenolpyruvate [cytosol] + D-Sorbitol [extracellular space] → Pyruvate [cytosol] + D-Sorbitol 6-phosphate [cytosol] | several | - | k141_36_48 | -

Subsystem: PEP-dependent transporter